Gut microbiome atlas model msp_0128: Histidine metabolism
Organism: Butyricimonas virosa (metagenomic species pangenome msp_0128)
16 reactions.
The model file names no subsystems; reactions are grouped by the subsystem or pathway that their identifiers have in BiGG, VMH, KEGG or MetaCyc, so a group may be only a fragment of its pathway.

reaction | equation | compartment | EC | gene rule | PMID
1-(5-Phospho-D-ribosyl)-ATP:pyrophosphate phosphoribosyl-transferase | ATP + PRPP → PPi + Phosphoribosyl-ATP | cytosol | 2.4.2.17 | - | -
Phosphoribosyl-ATP pyrophosphohydrolase | H2O + Phosphoribosyl-ATP → PPi + Phosphoribosyl-AMP | cytosol | 3.6.1.31 | - | -
1-(5-phospho-D-ribosyl)-AMP 1,6-hydrolase | H2O + Phosphoribosyl-AMP ⇌ phosphoribosylformiminoaicar-phosphate | cytosol | 3.5.4.19 | - | -
N-(5'-Phospho-D-ribosylformimino)-5-amino-1- | phosphoribosylformiminoaicar-phosphate ⇌ phosphoribulosylformimino-AICAR-phosphate | cytosol | 5.3.1.16 | - | -
Imidazole-glycerol-3-phosphate synthase | L-Glutamine + phosphoribulosylformimino-AICAR-phosphate → L-Glutamate + H+ + D-erythro-imidazol-glycerol-phosphate + AICAR | cytosol | 2.4.2.-, 4.1.3.-, 4.3.2.10 | - | -
5-Formiminotetrahydrofolate:L-glutamate N-formiminotransferase | L-Glutamate + 5-Formiminotetrahydrofolate ⇌ Tetrahydrofolate + N-Formimino-L-glutamate | cytosol | 2.1.2.5 | - | -
5-Amino-2-oxopentanoate:2-oxoglutarate aminotransferase | 2-Oxoglutarate + L-histidinol-phosphate ⇌ L-Glutamate + imidazole acetol-phosphate | cytosol | 2.6.1.9 | - | -
D-erythro-1-(Imidazol-4-yl)glycerol 3-phosphate hydro-lyase | D-erythro-imidazol-glycerol-phosphate → H2O + imidazole acetol-phosphate | cytosol | 4.2.1.19 | - | -
4-imidazolone-5-propanoate amidohydrolase | H2O + 4-Imidazolone-5-propanoate → N-Formimino-L-glutamate | cytosol | 3.5.2.7 | - | -
4,5-Dihydro-4-oxo-5-imidazolepropanoate hydro-lyase | 4-Imidazolone-5-propanoate → H2O + Urocanate | cytosol | 4.2.1.49 | - | -
L-Histidine ammonia-lyase | L-Histidine ⇌ NH3 + Urocanate | cytosol | 4.3.1.3 | - | -
L-Histidinol-phosphate phosphohydrolase | H2O + L-histidinol-phosphate → Phosphate + H+ + L-Histidinol | cytosol | 3.1.3.15 | - | -
Imidazole acetaldehyde:NAD+ oxidoreductase | H2O + NAD + Imidazole acetaldehyde → NADH + 2 H+ + 4-Imidazoleacetate | cytosol | 1.2.1.3 | - | -
L-Histidine:beta-alanine ligase (AMP-forming) | ATP + beta-Alanine + L-Histidine → PPi + AMP + Carnosine | cytosol | 6.3.2.11 | - | -
Nalpha-(beta-alanyl)-L-histidine hydrolase | H2O + Carnosine ⇌ beta-Alanine + L-Histidine | cytosol | 3.4.13.3, 3.4.13.20 | - | -
N(pai)-Methyl-L-histidine:beta-alanine ligase (AMP-forming) | ATP + beta-Alanine + 1-Methylhistidine → PPi + AMP + Anserine | cytosol | 3.4.13.20, 6.3.2.11 | - | -